Transport, periplasmatic in Escherichia coli p0305293 9 (part 4 of 6)
Subsystem of AGORA2 Escherichia coli p0305293 9, a genome-scale metabolic model of Escherichia coli p0305293 9, version 2.01. It holds 1143 reactions.

571. Glycyl-L-asparagine diffusion extracellular to periplasm (GLYASNtex)
   Glycyl-L-asparagine [extracellular space] ⇌ Glycyl-L-asparagine [periplasm]

572. Glycyl-L-asparagine transport via ABC system, periplasmatic (GLYASNabcpp)
   ATP [cytosol] + Glycyl-L-asparagine [periplasm] + Water [cytosol] → ADP [cytosol] + Glycyl-L-asparagine [cytosol] + proton [cytosol] + hydrogenphosphate [cytosol]

573. Glycyl-L-aspartate diffusion extracellular to periplasm (GLYASPtex)
   Glycyl-L-aspartate [extracellular space] ⇌ Glycyl-L-aspartate [periplasm]

574. Glycyl-L-aspartate transport via ABC system, periplasmatic (GLYASPabcpp)
   ATP [cytosol] + Glycyl-L-aspartate [periplasm] + Water [cytosol] → ADP [cytosol] + Glycyl-L-aspartate [cytosol] + proton [cytosol] + hydrogenphosphate [cytosol]

575. glycine betaine diffusion extracellular to periplasm (GLYBtex)
   glycine betaine [extracellular space] ⇌ glycine betaine [periplasm]

576. Glycine betaine transport via ABC system, periplasmatic (GLYBabcpp)
   ATP [cytosol] + glycine betaine [periplasm] + Water [cytosol] → ADP [cytosol] + glycine betaine [cytosol] + proton [cytosol] + hydrogenphosphate [cytosol]

577. Glycine betaine transport via proton symport, reversible, periplasmatic (GLYBt2rpp)
   glycine betaine [periplasm] + proton [periplasm] ⇌ glycine betaine [cytosol] + proton [cytosol]

578. Glycerol 3-phosphate diffusion extracellular to periplasm (GLYC3Ptex)
   Glycerol 3-phosphate [extracellular space] ⇌ Glycerol 3-phosphate [periplasm]

579. sn-Glycerol 3-phosphate transport via ABC system, periplasmatic (GLYC3Pabcpp), EC 3.6.3.20
   ATP [cytosol] + Glycerol 3-phosphate [periplasm] + Water [cytosol] → ADP [cytosol] + Glycerol 3-phosphate [cytosol] + proton [cytosol] + hydrogenphosphate [cytosol]

580. glycerol-3-phosphate transport in via proton symport irreversible, periplasmatic (GLYC3Ptipp)
   Glycerol 3-phosphate [periplasm] + proton [periplasm] → Glycerol 3-phosphate [cytosol] + proton [cytosol]

581. glycolate diffusion extracellular to periplasm (GLYCLTtex)
   glycolate [extracellular space] ⇌ glycolate [periplasm]

582. glycolate transport via proton symport, reversible, periplasmatic (GLYCLTt2rpp)
   glycolate [periplasm] + proton [periplasm] ⇌ glycolate [cytosol] + proton [cytosol]

583. Gly-Cys diffusion extracellular to periplasm (GLYCYStex)
   Gly-Cys [extracellular space] ⇌ Gly-Cys [periplasm]

584. Gly-Cys ABC transporter, periplasmatic (GLYCYSabcpp)
   ATP [cytosol] + Gly-Cys [periplasm] + Water [cytosol] → ADP [cytosol] + Gly-Cys [cytosol] + proton [cytosol] + hydrogenphosphate [cytosol]

585. Glycerol diffusion extracellular to periplasm (GLYCtex)
   Glycerol [extracellular space] ⇌ Glycerol [periplasm]

586. Glycerol Transport via Channel, periplasmatic (GLYCtpp)
   Glycerol [cytosol] ⇌ Glycerol [periplasm]

587. Glycyl-L-glutamine diffusion extracellular to periplasm (GLYGLNtex)
   Glycyl-L-glutamine [extracellular space] ⇌ Glycyl-L-glutamine [periplasm]

588. Glycyl-L-glutamine transport via ABC system, periplasmatic (GLYGLNabcpp)
   ATP [cytosol] + Glycyl-L-glutamine [periplasm] + Water [cytosol] → ADP [cytosol] + Glycyl-L-glutamine [cytosol] + proton [cytosol] + hydrogenphosphate [cytosol]

589. Glycyl-L-glutamate diffusion extracellular to periplasm (GLYGLUtex)
   Glycyl-L-glutamate [extracellular space] ⇌ Glycyl-L-glutamate [periplasm]

590. Glycyl-L-glutamate transport via ABC system, periplasmatic (GLYGLUabcpp)
   ATP [cytosol] + Glycyl-L-glutamate [periplasm] + Water [cytosol] → ADP [cytosol] + Glycyl-L-glutamate [cytosol] + proton [cytosol] + hydrogenphosphate [cytosol]

591. Glycylleucine diffusion extracellular to periplasm (GLYLEUtex)
   Glycylleucine [extracellular space] ⇌ Glycylleucine [periplasm]

592. Transport of Glycylleucine by the Apical Pept1 Amino Acid Transporters, periplasmatic (GLYLEUPEPT1tcpp)
   Glycylleucine [periplasm] + proton [periplasm] → Glycylleucine [cytosol] + proton [cytosol]

593. Glycyl-L-methionine diffusion extracellular to periplasm (GLYMETtex)
   Glycyl-L-methionine [extracellular space] ⇌ Glycyl-L-methionine [periplasm]

594. Glycyl-L-methionine transport via ABC system, periplasmatic (GLYMETabcpp)
   ATP [cytosol] + Glycyl-L-methionine [periplasm] + Water [cytosol] → ADP [cytosol] + Glycyl-L-methionine [cytosol] + proton [cytosol] + hydrogenphosphate [cytosol]

595. Glycylphenylalanine diffusion extracellular to periplasm (GLYPHEtex)
   Glycylphenylalanine [extracellular space] ⇌ Glycylphenylalanine [periplasm]

596. Glycyl-L-phenylalanine transport via ABC system, periplasmatic (GLYPHEabcpp)
   ATP [cytosol] + Glycylphenylalanine [periplasm] + Water [cytosol] → ADP [cytosol] + Glycylphenylalanine [cytosol] + proton [cytosol] + hydrogenphosphate [cytosol]

597. Glycylproline diffusion extracellular to periplasm (GLYPROtex)
   Glycylproline [extracellular space] ⇌ Glycylproline [periplasm]

598. Glycyl-L-proline transport via ABC system, periplasmatic (GLYPROabcpp)
   ATP [cytosol] + Glycylproline [periplasm] + Water [cytosol] → ADP [cytosol] + Glycylproline [cytosol] + proton [cytosol] + hydrogenphosphate [cytosol]

599. Glycyl-L-tyrosine diffusion extracellular to periplasm (GLYTYRtex)
   Glycyl-L-tyrosine [extracellular space] ⇌ Glycyl-L-tyrosine [periplasm]

600. Glycyl-L-tyrosine transport via ABC system, periplasmatic (GLYTYRabcpp)
   ATP [cytosol] + Glycyl-L-tyrosine [periplasm] + Water [cytosol] → ADP [cytosol] + Glycyl-L-tyrosine [cytosol] + proton [cytosol] + hydrogenphosphate [cytosol]

601. Glycine diffusion extracellular to periplasm (GLYtex)
   Glycine [extracellular space] ⇌ Glycine [periplasm]

602. Glycine Reversible Transport via Proton Symport, periplasmatic (GLYt2rpp)
   Glycine [periplasm] + proton [periplasm] ⇌ Glycine [cytosol] + proton [cytosol]

603. Gemfibrozil 1-O-Beta-Glucuronide diffusion extracellular to periplasm (GMFL_GLCtex)
   Gemfibrozil 1-O-Beta-Glucuronide [extracellular space] ⇌ Gemfibrozil 1-O-Beta-Glucuronide [periplasm]

604. Glucuronate transport in via proton symport Gemfibrozil 1-O-Beta-Glucuronide, periplasmatic (GMFL_GLCt2pp)
   Gemfibrozil 1-O-Beta-Glucuronide [periplasm] + proton [periplasm] → Gemfibrozil 1-O-Beta-Glucuronide [cytosol] + proton [cytosol]

605. M3 Glucuronide diffusion extracellular to periplasm (GMFL_MIII_GLCtex)
   M3 Glucuronide [extracellular space] ⇌ M3 Glucuronide [periplasm]

606. Glucuronate transport in via proton symport M3 Glucuronide, periplasmatic (GMFL_MIII_GLCt2pp)
   M3 Glucuronide [periplasm] + proton [periplasm] → M3 Glucuronide [cytosol] + proton [cytosol]

607. beta-glucuronidase reaction product export Gemfibrozil M3 (Benzoic Acid Metabolite), periplasmatic (GMFL_MIIItepp)
   Gemfibrozil M3 (Benzoic Acid Metabolite) [cytosol] → Gemfibrozil M3 (Benzoic Acid Metabolite) [periplasm]

608. Gemfibrozil M3 (Benzoic Acid Metabolite) diffusion extracellular to periplasm (GMFL_MIIItex)
   Gemfibrozil M3 (Benzoic Acid Metabolite) [extracellular space] ⇌ Gemfibrozil M3 (Benzoic Acid Metabolite) [periplasm]

609. M2 Glucuronide diffusion extracellular to periplasm (GMFL_MII_GLCtex)
   M2 Glucuronide [extracellular space] ⇌ M2 Glucuronide [periplasm]

610. Glucuronate transport in via proton symport M2 Glucuronide, periplasmatic (GMFL_MII_GLCt2pp)
   M2 Glucuronide [periplasm] + proton [periplasm] → M2 Glucuronide [cytosol] + proton [cytosol]

611. beta-glucuronidase reaction product export Gemfibrozil M2 (Benzyl Alcohol Metabolite), periplasmatic (GMFL_MIItepp)
   Gemfibrozil M2 (Benzyl Alcohol Metabolite) [cytosol] → Gemfibrozil M2 (Benzyl Alcohol Metabolite) [periplasm]

612. Gemfibrozil M2 (Benzyl Alcohol Metabolite) diffusion extracellular to periplasm (GMFL_MIItex)
   Gemfibrozil M2 (Benzyl Alcohol Metabolite) [extracellular space] ⇌ Gemfibrozil M2 (Benzyl Alcohol Metabolite) [periplasm]

613. M1 Glucuronide diffusion extracellular to periplasm (GMFL_MI_GLCtex)
   M1 Glucuronide [extracellular space] ⇌ M1 Glucuronide [periplasm]

614. Glucuronate transport in via proton symport M1 Glucuronide, periplasmatic (GMFL_MI_GLCt2pp)
   M1 Glucuronide [periplasm] + proton [periplasm] → M1 Glucuronide [cytosol] + proton [cytosol]

615. beta-glucuronidase reaction product export Gemfibrozil M1 (4-Ring Hydroxylated Metabolite), periplasmatic (GMFL_MItepp)
   Gemfibrozil M1 (4-Ring Hydroxylated Metabolite) [cytosol] → Gemfibrozil M1 (4-Ring Hydroxylated Metabolite) [periplasm]

616. Gemfibrozil M1 (4-Ring Hydroxylated Metabolite) diffusion extracellular to periplasm (GMFL_MItex)
   Gemfibrozil M1 (4-Ring Hydroxylated Metabolite) [extracellular space] ⇌ Gemfibrozil M1 (4-Ring Hydroxylated Metabolite) [periplasm]

617. beta-glucuronidase reaction product export Gemfibrozil, periplasmatic (GMFLtepp)
   Gemfibrozil [cytosol] → Gemfibrozil [periplasm]

618. Gemfibrozil diffusion extracellular to periplasm (GMFLtex)
   Gemfibrozil [extracellular space] ⇌ Gemfibrozil [periplasm]

619. Guanosine diffusion extracellular to periplasm (GSNtex)
   Guanosine [extracellular space] ⇌ Guanosine [periplasm]

620. Guanosine Transport in via Proton Symport Reversible, periplasmatic (GSNt2rpp)
   Guanosine [periplasm] + proton [periplasm] ⇌ Guanosine [cytosol] + proton [cytosol]

621. glucuronide-thiomethyl-acetaminophen conjugate diffusion extracellular to periplasm (GTACMPtex)
   glucuronide-thiomethyl-acetaminophen conjugate [extracellular space] ⇌ glucuronide-thiomethyl-acetaminophen conjugate [periplasm]

622. Glucuronate transport in via proton symport glucuronide-thiomethyl-acetaminophen conjugate, periplasmatic (GTACMPt2pp)
   glucuronide-thiomethyl-acetaminophen conjugate [periplasm] + proton [periplasm] → glucuronide-thiomethyl-acetaminophen conjugate [cytosol] + proton [cytosol]

623. Water diffusion extracellular to periplasm (H2Otex)
   Water [extracellular space] ⇌ Water [periplasm]

624. H2O Transport via Diffusion, periplasmatic (H2Otpp)
   Water [periplasm] ⇌ Water [cytosol]

625. hydrogen transport, periplasmatic (H2tdpp)
   Hydrogen [cytosol] ⇌ Hydrogen [periplasm]

626. Hydrogen diffusion extracellular to periplasm (H2tex)
   Hydrogen [extracellular space] ⇌ Hydrogen [periplasm]

627. Hexadecanoate (n-C16:0) diffusion extracellular to periplasm (HDCAtex)
   Hexadecanoate (n-C16:0) [extracellular space] ⇌ Hexadecanoate (n-C16:0) [periplasm]

628. Hexadecanoate transport via proton symport, periplasmatic (HDCAt2pp)
   proton [periplasm] + Hexadecanoate (n-C16:0) [periplasm] → proton [cytosol] + Hexadecanoate (n-C16:0) [cytosol]

629. hexanesulfonate diffusion extracellular to periplasm (HEXStex)
   hexanesulfonate [extracellular space] ⇌ hexanesulfonate [periplasm]

630. hexanesulfonate transport via ABC system, periplasmatic (HEXSabcpp)
   ATP [cytosol] + Water [cytosol] + hexanesulfonate [periplasm] → ADP [cytosol] + proton [cytosol] + hexanesulfonate [cytosol] + hydrogenphosphate [cytosol]

631. Mercury (Hg+2) ABC transporter, periplasmatic (HG2abcpp)
   ATP [cytosol] + Water [cytosol] + Hg2+ [cytosol] → ADP [cytosol] + proton [cytosol] + Hg2+ [periplasm] + hydrogenphosphate [cytosol]

632. Hg2+ diffusion extracellular to periplasm (HG2tex)
   Hg2+ [extracellular space] ⇌ Hg2+ [periplasm]

633. L-histidine diffusion extracellular to periplasm (HIS_Ltex)
   L-histidine [extracellular space] ⇌ L-histidine [periplasm]

634. Transport of L-Histidine by Y+ Transporter, periplasmatic (HISCAT1pp)
   L-histidine [cytosol] ⇌ L-histidine [periplasm]

635. L-histidine transport via ABC system, periplasmatic (HISabcpp), EC 3.6.3.21
   ATP [cytosol] + Water [cytosol] + L-histidine [periplasm] → ADP [cytosol] + proton [cytosol] + L-histidine [cytosol] + hydrogenphosphate [cytosol]

636. L histidine transport in via proton symport, periplasmatic (HISt2pp)
   proton [periplasm] + L-histidine [periplasm] → proton [cytosol] + L-histidine [cytosol]

637. Hesperetin 3,7-Diglucuronide diffusion extracellular to periplasm (HST_37_DIGLCtex)
   Hesperetin 3,7-Diglucuronide [extracellular space] ⇌ Hesperetin 3,7-Diglucuronide [periplasm]

638. Glucuronate transport in via proton symport Hesperetin 3 7-Diglucuronide, periplasmatic (HST_37_DIGLCt2pp)
   proton [periplasm] + Hesperetin 3,7-Diglucuronide [periplasm] → proton [cytosol] + Hesperetin 3,7-Diglucuronide [cytosol]

639. Hesperetin 3-O-Glucuronide 7-Sulfate diffusion extracellular to periplasm (HST_3GLC_7Stex)
   Hesperetin 3-O-Glucuronide 7-Sulfate [extracellular space] ⇌ Hesperetin 3-O-Glucuronide 7-Sulfate [periplasm]

640. Glucuronate transport in via proton symport Hesperetin 3-O-Glucuronide 7-Sulfate, periplasmatic (HST_3GLC_7St2pp)
   proton [periplasm] + Hesperetin 3-O-Glucuronide 7-Sulfate [periplasm] → proton [cytosol] + Hesperetin 3-O-Glucuronide 7-Sulfate [cytosol]

641. Hesperetin 3-O-Glucuronide (Aglycone Of Hesperidin) diffusion extracellular to periplasm (HST_3_GLCtex)
   Hesperetin 3-O-Glucuronide (Aglycone Of Hesperidin) [extracellular space] ⇌ Hesperetin 3-O-Glucuronide (Aglycone Of Hesperidin) [periplasm]

642. Glucuronate transport in via proton symport Hesperetin 3-O-Glucuronide (Aglycone Of Hesperidin), periplasmatic (HST_3_GLCt2pp)
   proton [periplasm] + Hesperetin 3-O-Glucuronide (Aglycone Of Hesperidin) [periplasm] → proton [cytosol] + Hesperetin 3-O-Glucuronide (Aglycone Of Hesperidin) [cytosol]

643. beta-glucuronidase reaction product export Hesperetin 3-O-Glucuronide (Aglycone Of Hesperidin), periplasmatic (HST_3_GLCtepp)
   Hesperetin 3-O-Glucuronide (Aglycone Of Hesperidin) [cytosol] → Hesperetin 3-O-Glucuronide (Aglycone Of Hesperidin) [periplasm]

644. beta-glucuronidase reaction product export Hesperetin 3-O-Sulfate, periplasmatic (HST_3_Stepp)
   Hesperetin 3-O-Sulfate [cytosol] → Hesperetin 3-O-Sulfate [periplasm]

645. Hesperetin 3-O-Sulfate diffusion extracellular to periplasm (HST_3_Stex)
   Hesperetin 3-O-Sulfate [extracellular space] ⇌ Hesperetin 3-O-Sulfate [periplasm]

646. Hesperetin 7-O-Glucuronide 3-Sulfate diffusion extracellular to periplasm (HST_7GLC_3Stex)
   Hesperetin 7-O-Glucuronide 3-Sulfate [extracellular space] ⇌ Hesperetin 7-O-Glucuronide 3-Sulfate [periplasm]

647. Glucuronate transport in via proton symport Hesperetin 7-O-Glucuronide 3-Sulfate, periplasmatic (HST_7GLC_3St2pp)
   proton [periplasm] + Hesperetin 7-O-Glucuronide 3-Sulfate [periplasm] → proton [cytosol] + Hesperetin 7-O-Glucuronide 3-Sulfate [cytosol]

648. Hesperetin 7-O-Glucuronide (Aglycone Of Hesperidin) diffusion extracellular to periplasm (HST_7_GLCtex)
   Hesperetin 7-O-Glucuronide (Aglycone Of Hesperidin) [extracellular space] ⇌ Hesperetin 7-O-Glucuronide (Aglycone Of Hesperidin) [periplasm]

649. Glucuronate transport in via proton symport Hesperetin 7-O-Glucuronide (Aglycone Of Hesperidin), periplasmatic (HST_7_GLCt2pp)
   proton [periplasm] + Hesperetin 7-O-Glucuronide (Aglycone Of Hesperidin) [periplasm] → proton [cytosol] + Hesperetin 7-O-Glucuronide (Aglycone Of Hesperidin) [cytosol]

650. beta-glucuronidase reaction product export Hesperetin 7-O-Glucuronide (Aglycone Of Hesperidin), periplasmatic (HST_7_GLCtepp)
   Hesperetin 7-O-Glucuronide (Aglycone Of Hesperidin) [cytosol] → Hesperetin 7-O-Glucuronide (Aglycone Of Hesperidin) [periplasm]

651. beta-glucuronidase reaction product export Hesperetin 7-O-Sulfate, periplasmatic (HST_7_Stepp)
   Hesperetin 7-O-Sulfate [cytosol] → Hesperetin 7-O-Sulfate [periplasm]

652. Hesperetin 7-O-Sulfate diffusion extracellular to periplasm (HST_7_Stex)
   Hesperetin 7-O-Sulfate [extracellular space] ⇌ Hesperetin 7-O-Sulfate [periplasm]

653. beta-glucuronidase reaction product export Hesperetin, periplasmatic (HSTtepp)
   Hesperetin [cytosol] → Hesperetin [periplasm]

654. Hesperetin diffusion extracellular to periplasm (HSTtex)
   Hesperetin [extracellular space] ⇌ Hesperetin [periplasm]

655. Hypoxanthine diffusion extracellular to periplasm (HXANtex)
   Hypoxanthine [extracellular space] ⇌ Hypoxanthine [periplasm]

656. Hypoxanthine transport irreversible, periplasmatic (HYXNtipp)
   Hypoxanthine [periplasm] → Hypoxanthine [cytosol]

657. proton diffusion extracellular to periplasm (Htex)
   proton [extracellular space] ⇌ proton [periplasm]

658. ibuprofen acyl glucuronide diffusion extracellular to periplasm (IBUPGLUCtex)
   ibuprofen acyl glucuronide [extracellular space] ⇌ ibuprofen acyl glucuronide [periplasm]

659. Glucuronate transport in via proton symport ibuprofen acyl glucuronide, periplasmatic (IBUPGLUCt2pp)
   proton [periplasm] + ibuprofen acyl glucuronide [periplasm] → proton [cytosol] + ibuprofen acyl glucuronide [cytosol]

660. beta-glucuronidase reaction product export ibuprofen-S, periplasmatic (IBUP_Stepp)
   ibuprofen-S [cytosol] → ibuprofen-S [periplasm]

661. ibuprofen-S diffusion extracellular to periplasm (IBUP_Stex)
   ibuprofen-S [extracellular space] ⇌ ibuprofen-S [periplasm]

662. L-Idonate diffusion extracellular to periplasm (IDON_Ltex)
   L-Idonate [extracellular space] ⇌ L-Idonate [periplasm]

663. L-idonate transport via proton symport, reversible, periplasmatic (IDONt2rpp), EC 3.6.3
   proton [periplasm] + L-Idonate [periplasm] ⇌ proton [cytosol] + L-Idonate [cytosol]

664. L-isoleucine diffusion extracellular to periplasm (ILE_Ltex)
   L-isoleucine [extracellular space] ⇌ L-isoleucine [periplasm]

665. L-isoleucine transport via ABC system, periplasmatic (ILEabcpp)
   ATP [cytosol] + Water [cytosol] + L-isoleucine [periplasm] → ADP [cytosol] + proton [cytosol] + L-isoleucine [cytosol] + hydrogenphosphate [cytosol]

666. L-isoleucine reversible transport via proton symport, periplasmatic (ILEt2rpp)
   proton [periplasm] + L-isoleucine [periplasm] ⇌ proton [cytosol] + L-isoleucine [cytosol]

667. Indomethacin Glucuronide diffusion extracellular to periplasm (IMN_GLCtex)
   Indomethacin Glucuronide [extracellular space] ⇌ Indomethacin Glucuronide [periplasm]

668. Glucuronate transport in via proton symport Indomethacin Glucuronide, periplasmatic (IMN_GLCt2pp)
   proton [periplasm] + Indomethacin Glucuronide [periplasm] → proton [cytosol] + Indomethacin Glucuronide [cytosol]

669. beta-glucuronidase reaction product export Indomethacin, periplasmatic (IMNtepp)
   Indomethacin [cytosol] → Indomethacin [periplasm]

670. Indomethacin diffusion extracellular to periplasm (IMNtex)
   Indomethacin [extracellular space] ⇌ Indomethacin [periplasm]

671. indole-3-acetate diffusion extracellular to periplasm (IND3ACtex)
   indole-3-acetate [extracellular space] ⇌ indole-3-acetate [periplasm]

672. Indole-3-acetate transport in via proton symport reversible, periplasmatic (IND3ACt2rpp)
   proton [periplasm] + indole-3-acetate [periplasm] ⇌ proton [cytosol] + indole-3-acetate [cytosol]

673. Indole diffusion extracellular to periplasm (INDOLEtex)
   Indole [extracellular space] ⇌ Indole [periplasm]

674. Indole transport via proton symport, reversible, periplasmatic (INDOLEt2rpp)
   proton [periplasm] + Indole [periplasm] ⇌ proton [cytosol] + Indole [cytosol]

675. Inosine diffusion extracellular to periplasm (INStex)
   Inosine [extracellular space] ⇌ Inosine [periplasm]

676. Inosine Transport in via Proton Symport, Reversible, periplasmatic (INSt2pp)
   proton [periplasm] + Inosine [periplasm] ⇌ proton [cytosol] + Inosine [cytosol]

677. Indanyl Glucuronide M1 diffusion extracellular to periplasm (INV_M1tex)
   Indanyl Glucuronide M1 [extracellular space] ⇌ Indanyl Glucuronide M1 [periplasm]

678. Glucuronate transport in via proton symport Indanyl Glucuronide M1, periplasmatic (INV_M1t2pp)
   proton [periplasm] + Indanyl Glucuronide M1 [periplasm] → proton [cytosol] + Indanyl Glucuronide M1 [cytosol]

679. beta-glucuronidase reaction product export Indinavir, periplasmatic (INVtepp)
   Indinavir [cytosol] → Indinavir [periplasm]

680. Indinavir diffusion extracellular to periplasm (INVtex)
   Indinavir [extracellular space] ⇌ Indinavir [periplasm]

681. Isethionic acid diffusion extracellular to periplasm (ISETACtex)
   Isethionic acid [extracellular space] ⇌ Isethionic acid [periplasm]

682. isethionate transport via ABC system, periplasmatic (ISETACabcpp)
   ATP [cytosol] + Water [cytosol] + Isethionic acid [periplasm] → ADP [cytosol] + proton [cytosol] + Isethionic acid [cytosol] + hydrogenphosphate [cytosol]

683. Isoniazid diffusion extracellular to periplasm (ISNZDtex)
   Isoniazid [extracellular space] ⇌ Isoniazid [periplasm]

684. Isoniazid permease, periplasmatic (ISNZDppp)
   Isoniazid [periplasm] ⇌ Isoniazid [cytosol]

685. Isosorbide 5-Mononitrate 2-Beta-D-Glucuronide diffusion extracellular to periplasm (ISOSORBIDE_5MN_GLCtex)
   Isosorbide 5-Mononitrate 2-Beta-D-Glucuronide [extracellular space] ⇌ Isosorbide 5-Mononitrate 2-Beta-D-Glucuronide [periplasm]

686. Glucuronate transport in via proton symport Isosorbide 5-Mononitrate 2-Beta-D-Glucuronide, periplasmatic (ISOSORBIDE_5MN_GLCt2pp)
   proton [periplasm] + Isosorbide 5-Mononitrate 2-Beta-D-Glucuronide [periplasm] → proton [cytosol] + Isosorbide 5-Mononitrate 2-Beta-D-Glucuronide [cytosol]

687. beta-glucuronidase reaction product export Isosorbide 5-Mononitrate, periplasmatic (ISOSORBIDE_5MNtepp)
   Isosorbide 5-Mononitrate [cytosol] → Isosorbide 5-Mononitrate [periplasm]

688. Isosorbide 5-Mononitrate  diffusion extracellular to periplasm (ISOSORBIDE_5MNtex)
   Isosorbide 5-Mononitrate [extracellular space] ⇌ Isosorbide 5-Mononitrate [periplasm]

689. Ketoprofen Glucuronide diffusion extracellular to periplasm (KPROFEN_GLCtex)
   Ketoprofen Glucuronide [extracellular space] ⇌ Ketoprofen Glucuronide [periplasm]

690. Glucuronate transport in via proton symport Ketoprofen Glucuronide, periplasmatic (KPROFEN_GLCt2pp)
   proton [periplasm] + Ketoprofen Glucuronide [periplasm] → proton [cytosol] + Ketoprofen Glucuronide [cytosol]

691. beta-glucuronidase reaction product export Ketoprofen (2-(3-Benzoylphenyl)Propionic Acid), periplasmatic (KPROFENtepp)
   Ketoprofen (2-(3-Benzoylphenyl)Propionic Acid) [cytosol] → Ketoprofen (2-(3-Benzoylphenyl)Propionic Acid) [periplasm]

692. Ketoprofen (2-(3-Benzoylphenyl)Propionic Acid) diffusion extracellular to periplasm (KPROFENtex)
   Ketoprofen (2-(3-Benzoylphenyl)Propionic Acid) [extracellular space] ⇌ Ketoprofen (2-(3-Benzoylphenyl)Propionic Acid) [periplasm]

693. potassium diffusion extracellular to periplasm (Ktex)
   potassium [extracellular space] ⇌ potassium [periplasm]

694. potassium transport via uniport reversible (facilitated diffusion), periplasmatic (Kt1rpp)
   potassium [periplasm] ⇌ potassium [cytosol]

695. potassium proton antiporter irreversible, periplasmatic (Kt3pp)
   proton [periplasm] + potassium [cytosol] → proton [cytosol] + potassium [periplasm]

696. Lactulose diffusion extracellular to periplasm (LACTLtex)
   Lactulose [extracellular space] ⇌ Lactulose [periplasm]

697. Lactulose transport via proton symport, periplasmatic (LACTLtpp)
   proton [periplasm] + Lactulose [periplasm] ⇌ proton [cytosol] + Lactulose [cytosol]

698. D-lactate diffusion extracellular to periplasm (LAC_Dtex)
   D-lactate [extracellular space] ⇌ D-lactate [periplasm]

699. D-Lactate Transport via Proton Symport, periplasmatic (D_LACt2pp)
   proton [periplasm] + D-lactate [periplasm] ⇌ proton [cytosol] + D-lactate [cytosol]

700. L-lactate diffusion extracellular to periplasm (LAC_Ltex)
   L-lactate [extracellular space] ⇌ L-lactate [periplasm]

701. L-Lactate Reversible Transport via Proton Symport, periplasmatic (L_LACt2rpp)
   proton [periplasm] + L-lactate [periplasm] ⇌ proton [cytosol] + L-lactate [cytosol]

702. Lactose diffusion extracellular to periplasm (LCTStex)
   Lactose [extracellular space] ⇌ Lactose [periplasm]

703. lactose transport via ABC system (import), periplasmatic (LCTSabcpp)
   ATP [cytosol] + Water [cytosol] + Lactose [periplasm] → ADP [cytosol] + proton [cytosol] + Lactose [cytosol] + hydrogenphosphate [cytosol]

704. Lactose transport via proton symport, periplasmatic (LCTStpp)
   proton [periplasm] + Lactose [periplasm] ⇌ proton [cytosol] + Lactose [cytosol]

705. L-cysteate(1-) diffusion extracellular to periplasm (LCYSTtex)
   L-cysteate(1-) [extracellular space] ⇌ L-cysteate(1-) [periplasm]

706. L-cysteate transport via ABC system, periplasmatic (LCYSTabcpp)
   L-cysteate(1-) [periplasm] + ATP [cytosol] + Water [cytosol] → L-cysteate(1-) [cytosol] + ADP [cytosol] + proton [cytosol] + hydrogenphosphate [cytosol]

707. L-leucine diffusion extracellular to periplasm (LEU_Ltex)
   L-leucine [extracellular space] ⇌ L-leucine [periplasm]

708. L-leucine transport via ABC system, periplasmatic (LEUabcpp)
   ATP [cytosol] + Water [cytosol] + L-leucine [periplasm] → ADP [cytosol] + proton [cytosol] + L-leucine [cytosol] + hydrogenphosphate [cytosol]

709. L-leucine reversible transport via proton symport, periplasmatic (LEUt2rpp)
   proton [periplasm] + L-leucine [periplasm] ⇌ proton [cytosol] + L-leucine [cytosol]

710. beta-glucuronidase reaction product export Losartan-E3174/ losartan-M6, periplasmatic (LST4EXPtepp)
   Losartan-E3174/ losartan-M6 [cytosol] → Losartan-E3174/ losartan-M6 [periplasm]

711. Losartan-E3174/ losartan-M6 diffusion extracellular to periplasm (LST4EXPtex)
   Losartan-E3174/ losartan-M6 [extracellular space] ⇌ Losartan-E3174/ losartan-M6 [periplasm]

712. Losartan-N1-glucuronide diffusion extracellular to periplasm (LSTN1GLUCtex)
   Losartan-N1-glucuronide [extracellular space] ⇌ Losartan-N1-glucuronide [periplasm]

713. Glucuronate transport in via proton symport Losartan-N1-glucuronide, periplasmatic (LSTN1GLUCt2pp)
   proton [periplasm] + Losartan-N1-glucuronide [periplasm] → proton [cytosol] + Losartan-N1-glucuronide [cytosol]

714. Losartan-M4 (glucuronide derivative) diffusion extracellular to periplasm (LSTNM4tex)
   Losartan-M4 (glucuronide derivative) [extracellular space] ⇌ Losartan-M4 (glucuronide derivative) [periplasm]

715. Glucuronate transport in via proton symport Losartan-M4 (glucuronide derivative), periplasmatic (LSTNM4t2pp)
   proton [periplasm] + Losartan-M4 (glucuronide derivative) [periplasm] → proton [cytosol] + Losartan-M4 (glucuronide derivative) [cytosol]

716. Losartan-N2-glucuronide / Losartan-M7 diffusion extracellular to periplasm (LSTNM7tex)
   Losartan-N2-glucuronide / Losartan-M7 [extracellular space] ⇌ Losartan-N2-glucuronide / Losartan-M7 [periplasm]

717. Glucuronate transport in via proton symport Losartan-N2-glucuronide / Losartan-M7, periplasmatic (LSTNM7t2pp)
   proton [periplasm] + Losartan-N2-glucuronide / Losartan-M7 [periplasm] → proton [cytosol] + Losartan-N2-glucuronide / Losartan-M7 [cytosol]

718. beta-glucuronidase reaction product export Losartan, periplasmatic (LSTNtepp)
   Losartan [cytosol] → Losartan [periplasm]

719. Losartan diffusion extracellular to periplasm (LSTNtex)
   Losartan [extracellular space] ⇌ Losartan [periplasm]

720. Maltohexaose diffusion extracellular to periplasm (MALTHXtex)
   Maltohexaose [extracellular space] ⇌ Maltohexaose [periplasm]

721. maltohexaose transport via ABC system, periplasmatic (MALTHXabcpp)
   ATP [cytosol] + Water [cytosol] + Maltohexaose [periplasm] → ADP [cytosol] + proton [cytosol] + Maltohexaose [cytosol] + hydrogenphosphate [cytosol]

722. maltotriose diffusion extracellular to periplasm (MALTTRtex)
   maltotriose [extracellular space] ⇌ maltotriose [periplasm]

723. Maltotriose transport via ABC system, periplasmatic (MALTTRabcpp), EC 3.6.3
   ATP [cytosol] + Water [cytosol] + maltotriose [periplasm] → ADP [cytosol] + proton [cytosol] + maltotriose [cytosol] + hydrogenphosphate [cytosol]

724. Maltose diffusion extracellular to periplasm (MALTtex)
   Maltose [extracellular space] ⇌ Maltose [periplasm]

725. maltose transport via ABC system, periplasmatic (MALTabcpp), EC 3.6.3.19
   ATP [cytosol] + Water [cytosol] + Maltose [periplasm] → ADP [cytosol] + proton [cytosol] + Maltose [cytosol] + hydrogenphosphate [cytosol]

726. maltose transport via PEP:Pyr PTS, periplasmatic (MALTptspp)
   Maltose [periplasm] + Phosphoenolpyruvate [cytosol] → Maltose 6-phosphate [cytosol] + Pyruvate [cytosol]

727. (S)-malate(2-) diffusion extracellular to periplasm (MAL_Ltex)
   L-malate [extracellular space] ⇌ L-malate [periplasm]

728. Malate transport via proton symport (2 H), periplasmatic (MALt2_2pp)
   2 proton [periplasm] + L-malate [periplasm] → 2 proton [cytosol] + L-malate [cytosol]

729. D-Mannose 6-phosphate diffusion extracellular to periplasm (MAN6Ptex)
   D-Mannose 6-phosphate [extracellular space] ⇌ D-Mannose 6-phosphate [periplasm]

730. Mannose-6-phosphate transport via phosphate antiport, periplasmatic (MAN6Pt6_2pp)
   D-Mannose 6-phosphate [periplasm] + 2 hydrogenphosphate [cytosol] → D-Mannose 6-phosphate [cytosol] + 2 hydrogenphosphate [periplasm]

731. mannotriose (beta-1,4) diffusion extracellular to periplasm (MANTRtex)
   mannotriose (beta-1,4) [extracellular space] ⇌ mannotriose (beta-1,4) [periplasm]

732. mannotriose transport via ABC transporter, periplasmatic (MANTRabcpp)
   ATP [cytosol] + Water [cytosol] + mannotriose (beta-1,4) [periplasm] → ADP [cytosol] + proton [cytosol] + mannotriose (beta-1,4) [cytosol] + hydrogenphosphate [cytosol]

733. D-Mannose diffusion extracellular to periplasm (MANtex)
   D-Mannose [extracellular space] ⇌ D-Mannose [periplasm]

734. mannose transport via ABC transporter, periplasmatic (MANabcpp)
   ATP [cytosol] + Water [cytosol] + D-Mannose [periplasm] → ADP [cytosol] + proton [cytosol] + D-Mannose [cytosol] + hydrogenphosphate [cytosol]

735. D-mannose transport via PEP:Pyr PTS, periplasmatic (MANptspp)
   D-Mannose [periplasm] + Phosphoenolpyruvate [cytosol] → D-Mannose 6-phosphate [cytosol] + Pyruvate [cytosol]

736. Midazolam-Glucuronide diffusion extracellular to periplasm (MDZGLCtex)
   Midazolam-Glucuronide [extracellular space] ⇌ Midazolam-Glucuronide [periplasm]

737. Glucuronate transport in via proton symport Midazolam-glucuronide, periplasmatic (MDZGLCt2pp)
   proton [periplasm] + Midazolam-Glucuronide [periplasm] → proton [cytosol] + Midazolam-Glucuronide [cytosol]

738. Midazolam Glucuronide diffusion extracellular to periplasm (MDZ_GLCtex)
   Midazolam Glucuronide [extracellular space] ⇌ Midazolam Glucuronide [periplasm]

739. Glucuronate transport in via proton symport Midazolam Glucuronide, periplasmatic (MDZ_GLCt2pp)
   proton [periplasm] + Midazolam Glucuronide [periplasm] → proton [cytosol] + Midazolam Glucuronide [cytosol]

740. beta-glucuronidase reaction product export Midazolam, periplasmatic (MDZtepp)
   Midazolam [cytosol] → Midazolam [periplasm]

741. Midazolam diffusion extracellular to periplasm (MDZtex)
   Midazolam [extracellular space] ⇌ Midazolam [periplasm]

742. Melibiose diffusion extracellular to periplasm (MELIBtex)
   Melibiose [extracellular space] ⇌ Melibiose [periplasm]

743. Melibiose transport in via symport, reversible, periplasmatic (MELIBt2rpp)
   proton [periplasm] + Melibiose [periplasm] ⇌ proton [cytosol] + Melibiose [cytosol]

744. methanol diffusion extracellular to periplasm (MEOHtex)
   methanol [extracellular space] ⇌ methanol [periplasm]

745. Methanol Diffusion, periplasmatic (MEOHt2pp)
   methanol [periplasm] ⇌ methanol [cytosol]

746. L-methionyl-L-alanine diffusion extracellular to periplasm (METALAtex)
   L-methionyl-L-alanine [extracellular space] ⇌ L-methionyl-L-alanine [periplasm]

747. L-methionyl-L-alanine transport via ABC system, periplasmatic (METALAabcpp)
   ATP [cytosol] + Water [cytosol] + L-methionyl-L-alanine [periplasm] → ADP [cytosol] + proton [cytosol] + L-methionyl-L-alanine [cytosol] + hydrogenphosphate [cytosol]

748. L-methionine-R-sulfoxide diffusion extracellular to periplasm (METSOX_R_Ltex)
   L-methionine-R-sulfoxide [extracellular space] ⇌ L-methionine-R-sulfoxide [periplasm]

749. L-methionine R-oxide transport via ABC system, periplasmatic (METSOX2abcpp)
   ATP [cytosol] + Water [cytosol] + L-methionine-R-sulfoxide [periplasm] → ADP [cytosol] + proton [cytosol] + L-methionine-R-sulfoxide [cytosol] + hydrogenphosphate [cytosol]

750. L-Methionine Sulfoxide diffusion extracellular to periplasm (METSOX_S_Ltex)
   L-Methionine Sulfoxide [extracellular space] ⇌ L-Methionine Sulfoxide [periplasm]

751. L-methionine S-oxide transport via ABC system, periplasmatic (METSOX1abcpp)
   ATP [cytosol] + Water [cytosol] + L-Methionine Sulfoxide [periplasm] → ADP [cytosol] + proton [cytosol] + L-Methionine Sulfoxide [cytosol] + hydrogenphosphate [cytosol]

752. D-Methionine diffusion extracellular to periplasm (MET_Dtex)
   D-Methionine [extracellular space] ⇌ D-Methionine [periplasm]

753. D-methionine transport via ABC system, periplasmatic (METDabcpp)
   ATP [cytosol] + Water [cytosol] + D-Methionine [periplasm] → ADP [cytosol] + proton [cytosol] + D-Methionine [cytosol] + hydrogenphosphate [cytosol]

754. L-methionine diffusion extracellular to periplasm (MET_Ltex)
   L-methionine [extracellular space] ⇌ L-methionine [periplasm]

755. magnesium diffusion extracellular to periplasm (MG2tex)
   magnesium [extracellular space] ⇌ magnesium [periplasm]

756. magnesium transport via ABC system, periplasmatic (MG2abcpp)
   ATP [cytosol] + Water [cytosol] + magnesium [periplasm] → ADP [cytosol] + proton [cytosol] + magnesium [cytosol] + hydrogenphosphate [cytosol]

757. magnesium transport in/out via permease (no H+), periplasmatic (MGt5pp)
   magnesium [cytosol] ⇌ magnesium [periplasm]

758. Misonidazole Glucuronide diffusion extracellular to periplasm (MISO_GLCtex)
   Misonidazole Glucuronide [extracellular space] ⇌ Misonidazole Glucuronide [periplasm]

759. Glucuronate transport in via proton symport Misonidazole Glucuronide, periplasmatic (MISO_GLCt2pp)
   proton [periplasm] + Misonidazole Glucuronide [periplasm] → proton [cytosol] + Misonidazole Glucuronide [cytosol]

760. beta-glucuronidase reaction product export Misonidazole, periplasmatic (MISOtepp)
   Misonidazole [cytosol] → Misonidazole [periplasm]

761. Misonidazole diffusion extracellular to periplasm (MISOtex)
   Misonidazole [extracellular space] ⇌ Misonidazole [periplasm]

762. Menaquinone Secretion/ Uptake (Menaquinone 8), periplasmatic (MK8tpp)
   Menaquinone 8 [cytosol] ⇌ Menaquinone 8 [periplasm]